One subsystem of bin_219 (David-Lee86/min-com-choc), a genome-scale metabolic model of an organism or community that the file does not name: 3 reactions and 6 genes.

- L-idonate + NAD(P)+ <=> 5-dehydro-D-gluconate + NAD(P)H + H+ in the cytosol. L-Idonate:NAD oxidoreductase, no gene assigned.
- D-gluconate + NAD(P)+ <=> 5-dehydro-D-gluconate + NAD(P)H + H+ in the cytosol. D-Gluconate:NAD+ 5-oxidoreductase, encoded by (bin_219_contig23_1913_2416_-) or (bin_219_contig23_1483_1908_-).
- ATP + D-gluconate => H+ + D-gluconate 6-phosphate + ADP in the cytosol. ATP:D-Gluconate 6-phosphotransferase, encoded by (bin_219_contig42_52954_53196_-) or (bin_219_contig42_54186_54926_-) or (bin_219_contig42_53494_54189_-) or (bin_219_contig42_53162_53497_-).

Genes: bin_219_contig23_1913_2416_-, bin_219_contig23_1483_1908_-, bin_219_contig42_52954_53196_-, bin_219_contig42_54186_54926_-, bin_219_contig42_53494_54189_-, bin_219_contig42_53162_53497_-

Subsystem: L-idonate degradation